One subsystem of 1338035.3 (emmamglass/PATHGENN), a genome-scale metabolic model of Campylobacter jejuni 32488: 21 reactions and 26 genes.
The model file names no subsystems; reactions are grouped by the subsystem or pathway that their identifiers have in BiGG, VMH, KEGG or MetaCyc, so a group may be only a fragment of its pathway.
The model names genes by KEGG entries, such as cjs:CJS3_0275. These are probably homologs, not this organism's own genes.

- UDP-2,3-bis(3-hydroxytetradecanoyl)glucosamine + H2O => UMP + Lipid X + 2 H+ in the cytosol. Udp-2,3-Diacylglucosamine Pyrophosphatase (EC 3.6.1.54), encoded by cjs:CJS3_0275.
- UDP-2,3-bis(3-hydroxytetradecanoyl)glucosamine + Lipid X <=> Lipid A disaccharide + UDP in the cytosol. Udp-2,3-Bis(3-Hydroxytetradecanoyl)Glucosamine:2,3-Bis-(3-Hydroxytetradecanoyl)-Alpha-D-Glucosaminyl-1-Phosphate 2,3-Bis(3-Hydroxytetradecanoyl)-Glucosaminyltransferase (EC 2.4.1.182), encoded by cjz:M635_05715 or bacc:BRDCF_p905.
- ATP + Lipid A disaccharide <=> ADP + H+ + Lipid IV(A) in the cytosol. Lipid-A 4'-Kinase (EC 2.7.1.130), encoded by cje:Cj0811.
- Lipid IV(A) + CMP-KDO <=> KDO-lipid IV(A) + CMP + H+ in the cytosol. Cmp-3-Deoxy-D-Manno-Oct-2-Ulosonate:Lipid Iva 3-Deoxy-D-Manno-Oct-2-Ulosonate Transferase (EC 2.4.99.12), encoded by ntn:D5366_02860 or cjz:M635_07865 or hhl:Halha_2401 or hor:Hore_18890.
- KDO-lipid IV(A) + CMP-KDO <=> kdo2-lipid iva + CMP + H+ in the cytosol. Cmp-3-Deoxy-D-Manno-Oct-2-Ulosonate:(Kdo)-Lipid Iva 3-Deoxy-D-Manno-Oct-2-Ulosonate Transferase (EC 2.4.99.13), encoded by ntn:D5366_02860 or cjz:M635_07865 or hhl:Halha_2401 or hor:Hore_18890.
- kdo2-lipid iva + Dodecanoyl-ACP <=> Lauroyl-KDO2-lipid IV(A) + ACP in the cytosol. LAUROYLACYLTRAN-RXN (EC 2.3.1.-, 2.3.1.241), encoded by cjz:M635_01375.
- HMA + UDP-N-acetylglucosamine + H+ <=> UDP-3-O-(beta-hydroxymyristoyl)-N-acetylglucosamine + ACP in the cytosol. (R)-3-Hydroxytetradecanoly-[Acyl-Carrier-Protein]:Udp-N-Acetyl-Glucosamine 3-O-(3-Hydroxytetradecanoyl)Transferase (EC 2.3.1.129), encoded by cje:Cj0274 or mrs:Murru_3105 or bdz:DOM22_13965.
- H2O + UDP-3-O-(beta-hydroxymyristoyl)-N-acetylglucosamine <=> UDP-3-O-(beta-hydroxymyristoyl)-D-glucosamine + Acetate in the cytosol. LpxC deacetylase (EC 3.5.1.108), encoded by bhp:BHAMNSH16_10135 or cjp:A911_00635.
- UDP-2,3-bis(3-hydroxytetradecanoyl)glucosamine + ACP <=> UDP-3-O-(beta-hydroxymyristoyl)-D-glucosamine + HMA in the cytosol. (3R)-3-Hydroxymyristoyl-[Acyl-Carrier Protein]:Udp-3-O-[(3R)-3-Hydroxymyristoyl]-Alpha-D-Glucosamine N-Acetyltransferase (EC 2.3.1.191), encoded by cje:Cj0576.
- Sedoheptulose7-phosphate <=> D-Glycero-D-manno-heptose7-phosphate in the cytosol. sedoheptulose 7-phosphate isomerase (EC 5.3.1.28), encoded by cjz:M635_01435 or cjz:M635_02845.
- ATP + D-Glycero-D-manno-heptose7-phosphate <=> ADP + H+ + D-Glycero-D-manno-heptose1-7-bisphosphate in the cytosol. D-glycero-D-manno-heptose 7-phosphate kinase (EC 2.7.1.167), encoded by cjz:M635_01440.
- D-Glycero-D-manno-heptose1-7-bisphosphate + H2O <=> D-Glycero-D-manno-heptose1-phosphate + Phosphate in the cytosol. D-Glycero-Beta-D-Manno-Heptose 1,7-Bisphosphate 7-Phosphohydrolase (EC 3.1.3.82), encoded by cjz:M635_02805 or cjer:H730_06710.
- ATP + D-Glycero-D-manno-heptose1-phosphate => PPi + ADP-D-glycero-D-manno-heptose in the cytosol. D-glycero-D-manno-hepose 1-phosphate adenyltransferase (EC 2.7.7.70), encoded by cjz:M635_01440.
- ADP-D-glycero-D-manno-heptose <=> ADP-L-glycero-D-manno-heptose in the cytosol. ADP-D-glycero-D-manno-heptose 6-epimerase (EC 5.1.3.20), encoded by cjz:M635_01445.
- Sedoheptulose7-phosphate <=> (5R)-5-[(1R)-1-hydroxy-2-(phosphonatooxy)ethyl]-alpha-D-lyxopyranose in the cytosol. D-glycero-alpha-D-manno-heptose 7-phosphate aldose-ketose-isomerase (EC 5.3.1.28), encoded by cjz:M635_01435 or cjz:M635_02845.
- (5R)-5-[(1R)-1-hydroxy-2-(phosphonatooxy)ethyl]-alpha-D-lyxopyranose + ATP <=> (5R)-5-[(1R)-1-hydroxy-2-(phosphonatooxy)ethyl]-1-O-phosphonato-alpha-D-lyxopyranose + ADP + H+ in the cytosol. ATP:D-glycero-alpha-D-manno-heptose 7-phosphate 1-phosphotransferase (EC 2.7.1.168), encoded by cjz:M635_02850.
- (5R)-5-[(1R)-1-hydroxy-2-(phosphonatooxy)ethyl]-1-O-phosphonato-alpha-D-lyxopyranose + H2O <=> 1-O-phosphonato-D-glycero-alpha-D-manno-heptopyranose + Phosphate in the cytosol. D-Glycero-Alpha-D-Manno-Heptose 1,7-Bisphosphate 7-Phosphohydrolase (EC 3.1.3.83), encoded by cjz:M635_02805 or cjer:H730_06710.
- GTP + 1-O-phosphonato-D-glycero-alpha-D-manno-heptopyranose <=> GDP-D-alpha-D-heptose + PPi in the cytosol. Gtp:D-Glycero-Alpha-D-Manno-Heptose 1-Phosphate Guanylyltransferase (EC 2.7.7.71), encoded by cjz:M635_02840.
- H2O + Phosphoenolpyruvate + D-Arabinose5-phosphate => 3-Deoxy-D-manno-octulosonate8-phosphate + Phosphate in the cytosol. 2-Dehydro-3-deoxy-D-octonate-8-phosphate (EC 2.5.1.55, 4.1.2.16), encoded by cje:Cj0384c.
- H2O + 3-Deoxy-D-manno-octulosonate8-phosphate => Phosphate + KDO in the cytosol. 3-Deoxy-Manno-Octulosonate-8-Phosphatase (EC 3.1.3.45), encoded by cjl:PJ17_03135.
- KDO + CTP => CMP-KDO + PPi + H+ in the cytosol. CTP:3-deoxy-D-manno-octulosonate cytidylyltransferase (EC 2.7.7.38), encoded by cje:Cj0813.

Genes: cje:Cj0813, cjs:CJS3_0275, cjz:M635_02805, cjer:H730_06710, cjz:M635_05715, bacc:BRDCF_p905, cje:Cj0274, mrs:Murru_3105, bdz:DOM22_13965, ntn:D5366_02860, cjz:M635_07865, hhl:Halha_2401, hor:Hore_18890, cjz:M635_02850, bhp:BHAMNSH16_10135, cjp:A911_00635, cjz:M635_02840, cjz:M635_01445, cjz:M635_01435, cjz:M635_02845, cje:Cj0811, cje:Cj0384c, cjz:M635_01440, cjz:M635_01375, cje:Cj0576, cjl:PJ17_03135

Subsystem: Lipopolysaccharide biosynthesis